AGORA2 Helicobacter pylori Hp P 26: ROS detoxification
Organism: Helicobacter pylori Hp P 26
3 reactions and 7 genes.
Reactions are grouped by the subsystem they have in other AGORA2 strains.

reaction | equation | compartment | EC | gene rule | PMID
SPODM: Superoxide Dismutase | 2 H+ + 2 superoxide → Hydrogen peroxide + O2 | cytoplasm | 1.15.1.1 | AYS55_RS03335 | -
THIORDXi: hydrogen peroxide reductase (thioredoxin) | Hydrogen peroxide + Reduced thioredoxin → 2 H2O + Oxidized thioredoxin | cytoplasm | 1.11.1.7 | AYS55_RS06950 or AYS55_RS05350 | -
r0010: Hydrogen-Peroxide:Hydrogen-Peroxide Oxidoreductase Ec:1.11.1.6 | 2 Hydrogen peroxide → 2 H2O + O2 | cytoplasm | 1.11.1.6 | AYS55_RS07185 or WP_000719580.1 or WP_000247379.1 or AYS55_RS02675 or WP_000247379.1 or AYS55_RS02675 or AYS55_RS07185 or WP_000719580.1 | -

Genes: AYS55_RS03335, AYS55_RS06950, AYS55_RS05350, AYS55_RS07185, WP_000719580.1, WP_000247379.1, AYS55_RS02675